One subsystem of Th2_SpecificModel_matlab (HelikarLab/COMO), a genome-scale metabolic model of Homo sapiens: 17 reactions and 8 genes.

- 5-Amino-4-Oxopentanoate [cytoplasm] <=> 5-Amino-4-Oxopentanoate [mitochondrion]. 5 Aminolevulinate mitochondrial transport, no gene assigned. NCD. Delta-aminolevulinic acid is produced in mitochondria then converted to PBG in the cytoplasm.  Could not find anything on the transporter itself.
- Biliverdin + H+ + NADH => Bilirubin + NAD+ in the cytoplasm. HMR_4764 (EC 1.3.1.24), encoded by BLVRB or BLVRA.
- Uroporphyrinogeni + H2O <=> Hydroxymethylbilane in the cytoplasm. HMR 4771, no gene assigned.
- Uroporphyrinogeni + 4 H+ => 4 CO2 + Coproporphyrinogen I in the cytoplasm. Uroporphyrinogen Decarboxylase (EC 4.1.1.37), encoded by UROD.
- Coproporphyrinogen I <=> Coproporphyrin I + 6 H+ in the cytoplasm. RE3051 (EC 1.1.1.184), no gene assigned.
- 2 5-Amino-4-Oxopentanoate => 2 H2O + H+ + Porphobilinogen in the cytoplasm. Porphobilinogen synthase (EC 4.2.1.24), encoded by ALAD.
- H2O + 4 Porphobilinogen => Hydroxymethylbilane + 4 Ammonium in the cytoplasm. Hydroxymethylbilane synthase (EC 4.3.1.8), encoded by HMBS.
- Uroporphyrinogen Iii => Uroporphyrin I + 6 H+ in the cytoplasm. RE3637C (EC 6.2.1.3), no gene assigned.
- 4 H+ + Uroporphyrinogen Iii => 4 CO2 + Coproporphyrinogen Iii in the cytoplasm. Uroporphyrinogen decarboxylase (uroporphyrinogen III) (EC 4.1.1.37), encoded by UROD. Acts on a number of porphyrinogens, r0606
- Coproporphyrinogen Iii + 2 H+ + Oxygen => 2 CO2 + 2 H2O + Protoporphyrinogen Ix in the cytoplasm. Coproporphyrinogen oxidase (O2 required) (EC 1.3.3.3), encoded by CPOX.
- 3 Oxygen + Protoporphyrinogen Ix => 3 Hydrogen Peroxide + Protoporphyrin in the cytoplasm. HMR_4757 (EC 1.3.3.4), encoded by PPOX.
- Iron (Fe2+) + Protoporphyrin => 2 H+ + Protoheme in the cytoplasm. FCLTc, no gene assigned. taken from RBC model
- Protoporphyrinogen Ix [cytoplasm] <=> Protoporphyrinogen Ix [mitochondrion]. Protoporphyrinogen IX mitochondrial transport, no gene assigned. NCD. Benzodiazepine receptor PBR see also 17168567
- 3 Oxygen + 2 Protoporphyrinogen Ix => 6 H2O + 2 Protoporphyrin in the mitochondrion. Protoporphyrinogen oxidase  mitochondrial (EC 1.3.3.4), encoded by PPOX.
- Iron (Fe2+) + Protoporphyrin => 2 H+ + Protoheme in the mitochondrion. Ferrochelatase  mitochondrial (EC 4.99.1.1), encoded by FECH.
- 1.5 Oxygen + Protoporphyrinogen Ix => 3 H2O + Protoporphyrin in the cytoplasm. PPPGOc, no gene assigned. taken from RBC model
- Coproporphyrinogen Iii => Coproporphyrin Iii + 6 H+ in the cytoplasm. RE3052C (EC 1.1.1.184), no gene assigned.

Genes: CPOX, FECH, HMBS, PPOX, BLVRB, BLVRA, UROD, ALAD

Subsystem: Heme synthesis